AGORA2 Lactobacillus kunkeei DSM 12361 ATCC 700308: Vitamin B6 metabolism
Organism: Lactobacillus kunkeei DSM 12361 ATCC 700308
4 reactions and 3 genes.
Reactions are grouped by the subsystem they have in other AGORA2 strains.

- D-Erythrose 4-phosphate + Water + Nicotinamide adenine dinucleotide <-> 4-Phospho-D-erythronate + 2 proton + Nicotinamide adenine dinucleotide - reduced in the cytoplasm. Erythrose 4-phosphate dehydrogenase (EC 1.2.1.72), encoded by RZ79_RS02015.
- Glyceraldehyde 3-phosphate + L-glutamine + D-ribulose 5-phosphate(2-) -> L-glutamate + 3 Water + proton + hydrogenphosphate + Pyridoxal 5-phosphate in the cytoplasm. Pyridoxine biosynthesis glutamine amidotransferase (EC 2.4.2.-), no gene assigned.
- L-glutamate + 2-Oxo-3-hydroxy-4-phosphobutanoate <-> 2-Oxoglutarate + O-Phospho-4-hydroxy-L-threonine in the cytoplasm. O-Phospho-4-hydroxy-L-threonine:2-oxoglutarate aminotransferase (EC 2.6.1.52), encoded by RZ79_RS02210.
- Water + O-Phospho-4-hydroxy-L-threonine -> 4-Hydroxy-L-threonine + hydrogenphosphate in the cytoplasm. 4-Hydroxy-L-threonine synthase (EC 4.2.3.1), encoded by RZ79_RS06540.